The Consensus Genome-Scale Metabolic Model of Yeast (hongzhonglu/digital_cell_course), a genome-scale metabolic model of Saccharomyces cerevisiae S288C: subsystems with one or two reactions

- H+ + L-alanine + pimeloyl-CoA -> 8-amino-7-oxononanoate + CO2 + CoA in the cytoplasm. 8-amino-7-oxononanoate synthase, no gene assigned. PMID 16269718. model.S(601,77) curated (PR #222)
Subsystem: Biotin metabolism

- 2 acetaldehyde -> (R)-acetoin in the cytoplasm. acetaldehyde condensation (EC 4.1.1.-, 4.1.1.1, 4.1.1.43, 4.1.1.74), encoded by PDC6 [YGR087C] or PDC1 [YLR044C] or PDC5 [YLR134W]. PMID 12902239.
- ATP + CoA + acetoacetate -> acetoacetyl-CoA + AMP + diphosphate in the cytoplasm. Acetoacetate:CoA ligase (AMP-forming) (EC 6.2.1.16), no gene assigned. added after the Biolog update (PR #149); rhea:16117;acetoacetate_C Source
Subsystem: Butanoate metabolism

- 2 acetyl-CoA <-> acetoacetyl-CoA + CoA in the mitochondrion. acetyl-CoA C-acetyltransferase (EC 2.3.1.9), encoded by ERG10 [YPL028W].
Subsystem: Fatty acid degradation

- 6-(alpha-D-glucosaminyl)-1-phosphatidyl-1D-myo-inositol + palmitoyl-CoA <-> 6-(alpha-D-glucosaminyl)-O-acyl-1-phosphatidyl-1D-myo-inositol + CoA in the endoplasmic reticulum. acylation of GPI inositol at 2 position, GPI-anchor assembly, step 3 (EC 2.3.-.-), encoded by GWT1 [YJL091C]. PMID 12714589.
Subsystem: Glycosylphosphatidylinositol (gpi)-anchor biosynthesis

- dihydroxyacetone phosphate -> methylglyoxal + phosphate in the cytoplasm. methylglyoxal synthase, no gene assigned.
Subsystem: Propanoate metabolism

- Zn(2+) [mitochondrion] <-> Zn(2+) [vacuole]. Zinc transporter YKE4, encoded by ZRC1 [YMR243C] or COT1 [YOR316C]. added after new annotation (PR #142)
Subsystem: Transport [m, v]

- NADP(+) + (S)-benzoin <-> H+ + NADPH + benzil in the cytoplasm. Benzil reductase ((S)-benzoin forming) IRC24 (EC 1.1.1.320) (Increased recombination centers protein 24), encoded by IRC24 [YIR036C]. added after new annotation (PR #142)
Subsystem: Other

- 2 H+ + 2 superoxide -> hydrogen peroxide + oxygen in the cytoplasm. superoxide:superoxide oxidoreductase (EC 1.15.1.1), encoded by SOD1 [YJR104C]. added after new annotation (PR #142) | rxnDirection curated (PR #227)
Subsystem: Superoxide metabolism

- H2O + cysteamine S-phosphate -> phosphate + cysteamine in the cytoplasm. alkaline phosphatase (EC 3.1.3.-), no gene assigned. added after the Biolog update (PR #149); rhea:37251;cysteamine S-phosphate_P Source
- oxygen + cysteamine -> H+ + hypotaurine in the cytoplasm. Cysteamine:oxygen oxidoreductase (EC 1.13.11.19), no gene assigned. added after the Biolog update (PR #149); rhea:14409;cysteamine S-phosphate_P Source
Subsystem: Taurine and hypotaurine metabolism